Pathway: Metabolic pathways - Heyndrickxia coagulans 36D1 (part 4 of 7)
KEGG pathway bag01100
Organism: Heyndrickxia coagulans 36D1 (Prokaryotes > Bacteria > Bacilli > Heyndrickxia)
Genes are placed on KEGG's reference pathway by orthology. The organism may not use every step.

Histidine biosynthesis, PRPP => histidine (module M00026, partly present):
Step 6: D-erythro-1-(Imidazol-4-yl)glycerol 3-phosphate <=> 3-(Imidazol-4-yl)-2-oxopropyl phosphate. D-erythro-1-(Imidazol-4-yl)glycerol 3-phosphate <=> 3-(Imidazol-4-yl)-2-oxopropyl phosphate + H2O (R03457, EC 4.2.1.19). Catalysed by imidazoleglycerol-phosphate dehydratase: Bcoa_3229.
Step 7: 3-(Imidazol-4-yl)-2-oxopropyl phosphate <=> L-Histidinol phosphate. L-Histidinol phosphate + 2-Oxoglutarate <=> 3-(Imidazol-4-yl)-2-oxopropyl phosphate + L-Glutamate (R03243, EC 2.6.1.9). Catalysed by histidinol-phosphate aminotransferase: Bcoa_2964.
Step 8: L-Histidinol phosphate <=> L-Histidinol. Reaction R03013. No gene is listed for this step.
Step 9: L-Histidinol <=> L-Histidinal. L-Histidinol + NAD+ <=> L-Histidinal + NADH + H+ (R03012, EC 1.1.1.23). Catalysed by histidinol dehydrogenase: Bcoa_3230.
Step 10: L-Histidinal <=> L-Histidine. L-Histidinal + H2O + NAD+ <=> L-Histidine + NADH + H+ (R01163, EC 1.1.1.23). Catalysed by histidinol dehydrogenase: Bcoa_3230.

Lysine biosynthesis, succinyl-DAP pathway, aspartate => lysine (module M00016, partly present):
Step 1: L-Aspartate <=> 4-Phospho-L-aspartate. Reaction R00480 (Bcoa_0001, Bcoa_2583), as in step 1 of module M00525.
Step 2: 4-Phospho-L-aspartate <=> L-Aspartate 4-semialdehyde. Reaction R02291 (Bcoa_0002), as in step 2 of module M00525.
Step 3: L-Aspartate 4-semialdehyde <=> (2S,4S)-4-Hydroxy-2,3,4,5-tetrahydrodipicolinate. Reaction R10147 (Bcoa_3344), as in step 3 of module M00525.
Step 4: (2S,4S)-4-Hydroxy-2,3,4,5-tetrahydrodipicolinate <=> 2,3,4,5-Tetrahydrodipicolinate. Reaction R04198 (Bcoa_2979), as in step 4 of module M00525. Alternatively: Reaction R04199 (Bcoa_2979), as in step 4 of module M00525.
Step 5: 2,3,4,5-Tetrahydrodipicolinate <=> N-Succinyl-2-L-amino-6-oxoheptanedioate. Reaction R04365. No gene is listed for this step.
Step 6: N-Succinyl-2-L-amino-6-oxoheptanedioate <=> N-Succinyl-LL-2,6-diaminoheptanedioate. N-Succinyl-LL-2,6-diaminoheptanedioate + 2-Oxoglutarate <=> N-Succinyl-2-L-amino-6-oxoheptanedioate + L-Glutamate (R04475, EC 2.6.1.17). Catalysed by acetylornithine/N-succinyldiaminopimelate aminotransferase: Bcoa_3039.
Step 7: N-Succinyl-LL-2,6-diaminoheptanedioate <=> LL-2,6-Diaminoheptanedioate. N-Succinyl-LL-2,6-diaminoheptanedioate + H2O <=> Succinate + LL-2,6-Diaminoheptanedioate (R02734, EC 3.5.1.18). Catalysed by succinyl-diaminopimelate desuccinylase: Bcoa_2433.
Step 8: LL-2,6-Diaminoheptanedioate <=> meso-2,6-Diaminoheptanedioate. Reaction R02735 (Bcoa_3266), as in step 8 of module M00525.
Step 9: meso-2,6-Diaminoheptanedioate <=> L-Lysine. Reaction R00451 (Bcoa_2911), as in step 9 of module M00525.

Reductive citrate cycle (Arnon-Buchanan cycle) (module M00173, partly present):
Step 1: Acetyl-CoA <=> Pyruvate. Reaction R01196 or R10866. No gene is listed for this step.
Step 2: Pyruvate <=> Phosphoenolpyruvate. ATP + Pyruvate + Orthophosphate <=> AMP + Phosphoenolpyruvate + Diphosphate (R00206, EC 2.7.9.1). Catalysed by pyruvate, orthophosphate dikinase: Bcoa_3161.
Step 3: Phosphoenolpyruvate <=> Oxaloacetate. Orthophosphate + Oxaloacetate <=> H2O + Phosphoenolpyruvate + CO2 (R00345, EC 4.1.1.31). Catalysed by phosphoenolpyruvate carboxylase: Bcoa_0655.
Step 4: Oxaloacetate <=> (S)-Malate. Reaction R00342 (Bcoa_2522), as in step 10 of module M00009.
Step 5: (S)-Malate <=> Fumarate. Reaction R01082 (Bcoa_0436), as in step 9 of module M00009.
Step 6: Fumarate <=> Succinate. Reaction R02164 (Bcoa_2586, Bcoa_2587, Bcoa_2585), as in step 8 of module M00009.
Step 7: Succinate <=> Succinyl-CoA. Reaction R00405 (Bcoa_0070, Bcoa_0071), as in step 7 of module M00009.
Step 8: Succinyl-CoA <=> 2-Oxoglutarate. Reaction R01197. No gene is listed for this step.
Step 9: 2-Oxoglutarate <=> Isocitrate. Reaction R00267 (Bcoa_2521), as in step 3 of module M00009.
Step 10: Isocitrate <=> cis-Aconitate. Reaction R01900 (Bcoa_3175), as in step 2 of module M00009.
Step 11: cis-Aconitate <=> Citrate. Reaction R01325 (Bcoa_3175), as in step 2 of module M00009.
Step 12: Citrate <=> (3S)-Citryl-CoA. Reaction R01322. No gene is listed for this step.
Step 13: (3S)-Citryl-CoA <=> Oxaloacetate + Acetyl-CoA. Reaction R00354. No gene is listed for this step.

Pimeloyl-ACP biosynthesis, BioC-BioH pathway, malonyl-ACP => pimeloyl-ACP (module M00572, partly present):
Step 1: Malonyl-[acyl-carrier protein] <=> Malonyl-[acp] methyl ester. Reaction R09543. No gene is listed for this step.
Step 2: Malonyl-[acp] methyl ester <=> 3-Ketoglutaryl-[acp] methyl ester. Malonyl-[acp] methyl ester + Malonyl-[acyl-carrier protein] <=> 3-Ketoglutaryl-[acp] methyl ester + CO2 + Acyl-carrier protein (R10115, EC 2.3.1.179). Catalysed by 3-oxoacyl-[acyl-carrier-protein] synthase II: Bcoa_0360, Bcoa_1747.
Step 3: 3-Ketoglutaryl-[acp] methyl ester <=> 3-Hydroxyglutaryl-[acp] methyl ester. 3-Ketoglutaryl-[acp] methyl ester + NADPH + H+ <=> 3-Hydroxyglutaryl-[acp] methyl ester + NADP+ (R10116, EC 1.1.1.100). Catalysed by 3-oxoacyl-[acyl-carrier protein] reductase: Bcoa_0089, Bcoa_0241, Bcoa_3064, Bcoa_3139, Bcoa_3332.
Step 4: 3-Hydroxyglutaryl-[acp] methyl ester <=> Enoylglutaryl-[acp] methyl ester. 3-Hydroxyglutaryl-[acp] methyl ester <=> Enoylglutaryl-[acp] methyl ester + H2O (R10117, EC 4.2.1.59). Catalysed by 3-hydroxyacyl-[acyl-carrier-protein] dehydratase: Bcoa_1472.
Step 5: Enoylglutaryl-[acp] methyl ester <=> Glutaryl-[acp] methyl ester. Enoylglutaryl-[acp] methyl ester + NADPH + H+ <=> Glutaryl-[acp] methyl ester + NADP+ (R10118, EC 1.3.1.10). Catalysed by enoyl-[acyl-carrier protein] reductase I: Bcoa_0328.
Step 6: Glutaryl-[acp] methyl ester <=> 3-Ketopimeloyl-[acp] methyl ester. Glutaryl-[acp] methyl ester + Malonyl-[acyl-carrier protein] <=> 3-Ketopimeloyl-[acp] methyl ester + CO2 + Acyl-carrier protein (R10119, EC 2.3.1.179). Catalysed by 3-oxoacyl-[acyl-carrier-protein] synthase II: Bcoa_0360, Bcoa_1747.
Step 7: 3-Ketopimeloyl-[acp] methyl ester <=> 3-Hydroxypimeloyl-[acp] methyl ester. 3-Ketopimeloyl-[acp] methyl ester + NADPH + H+ <=> 3-Hydroxypimeloyl-[acp] methyl ester + NADP+ (R10120, EC 1.1.1.100). Catalysed by 3-oxoacyl-[acyl-carrier protein] reductase: Bcoa_0089, Bcoa_0241, Bcoa_3064, Bcoa_3139, Bcoa_3332.
Step 8: 3-Hydroxypimeloyl-[acp] methyl ester <=> Enoylpimeloyl-[acp] methyl ester. 3-Hydroxypimeloyl-[acp] methyl ester <=> Enoylpimeloyl-[acp] methyl ester + H2O (R10121, EC 4.2.1.59). Catalysed by 3-hydroxyacyl-[acyl-carrier-protein] dehydratase: Bcoa_1472.
Step 9: Enoylpimeloyl-[acp] methyl ester <=> Pimeloyl-[acyl-carrier protein] methyl ester. Enoylpimeloyl-[acp] methyl ester + NADPH + H+ <=> Pimeloyl-[acyl-carrier protein] methyl ester + NADP+ (R10122, EC 1.3.1.10). Catalysed by enoyl-[acyl-carrier protein] reductase I: Bcoa_0328.
Step 10: Pimeloyl-[acyl-carrier protein] methyl ester <=> Pimeloyl-[acyl-carrier protein]. Reaction R09725. No gene is listed for this step.

Leucine degradation, leucine => acetoacetate + acetyl-CoA (module M00036, partly present):
Step 1: L-Leucine <=> 4-Methyl-2-oxopentanoate. L-Leucine + 2-Oxoglutarate <=> 4-Methyl-2-oxopentanoate + L-Glutamate (R01090, EC 2.6.1.42). Catalysed by branched-chain amino acid aminotransferase: Bcoa_1367.
Step 2: 4-Methyl-2-oxopentanoate + Enzyme N6-(lipoyl)lysine => [Dihydrolipoyllysine-residue (2-methylpropanoyl)transferase] S-(3-methylbutanoyl)dihydrolipoyllysine. 4-Methyl-2-oxopentanoate + Thiamin diphosphate <=> 3-Methyl-1-hydroxybutyl-ThPP + CO2 (R07601, EC 1.2.4.4). Catalysed by 2-oxoisovalerate dehydrogenase E1 component subunit alpha: Bcoa_2875; 2-oxoisovalerate dehydrogenase E1 component subunit beta: Bcoa_2876. Then: 3-Methyl-1-hydroxybutyl-ThPP + Enzyme N6-(lipoyl)lysine <=> [Dihydrolipoyllysine-residue (2-methylpropanoyl)transferase] S-(3-methylbutanoyl)dihydrolipoyllysine + Thiamin diphosphate (R07602, EC 1.2.4.4). Catalysed by 2-oxoisovalerate dehydrogenase E1 component subunit alpha: Bcoa_2875; 2-oxoisovalerate dehydrogenase E1 component subunit beta: Bcoa_2876.
Step 3: [Dihydrolipoyllysine-residue (2-methylpropanoyl)transferase] S-(3-methylbutanoyl)dihydrolipoyllysine <=> 3-Methylbutanoyl-CoA + Enzyme N6-(dihydrolipoyl)lysine. 3-Methylbutanoyl-CoA + Enzyme N6-(dihydrolipoyl)lysine <=> CoA + [Dihydrolipoyllysine-residue (2-methylpropanoyl)transferase] S-(3-methylbutanoyl)dihydrolipoyllysine (R04097, EC 2.3.1.168). Catalysed by 2-oxoisovalerate dehydrogenase E2 component (dihydrolipoyl transacylase): Bcoa_2877.
Step 4: Enzyme N6-(dihydrolipoyl)lysine <=> Enzyme N6-(lipoyl)lysine. Reaction R07618 (Bcoa_0220, Bcoa_2874, Bcoa_3110), as in step 6 of module M00009.
Step 5: From the product of step 3: 3-Methylbutanoyl-CoA <=> 3-Methylcrotonyl-CoA. 3-Methylbutanoyl-CoA + FAD <=> 3-Methylcrotonyl-CoA + FADH2 (R04095, EC 1.3.8.7). Catalysed by acyl-CoA dehydrogenase: Bcoa_1013.
Step 6: 3-Methylcrotonyl-CoA <=> 3-Methylglutaconyl-CoA. Reaction R04138. No gene is listed for this step.
Step 7: 3-Methylglutaconyl-CoA <=> (S)-3-Hydroxy-3-methylglutaryl-CoA. Reaction R02085. No gene is listed for this step.
Step 8: (S)-3-Hydroxy-3-methylglutaryl-CoA <=> Acetoacetate. (S)-3-Hydroxy-3-methylglutaryl-CoA <=> Acetyl-CoA + Acetoacetate (R01360, EC 4.1.3.4). Catalysed by hydroxymethylglutaryl-CoA lyase: Bcoa_1873.

De novo pyrimidine biosynthesis, glutamine (+ PRPP) => UMP (module M00051, partly present):
Step 1: L-Glutamine <=> Carbamoyl phosphate. 2 ATP + L-Glutamine + HCO3- + H2O <=> 2 ADP + Orthophosphate + L-Glutamate + Carbamoyl phosphate (R00575, EC 6.3.5.5). Catalysed by carbamoyl-phosphate synthase large subunit: Bcoa_0142, Bcoa_3041; carbamoyl-phosphate synthase small subunit: Bcoa_0143, Bcoa_3040.
Step 2: Carbamoyl phosphate <=> N-Carbamoyl-L-aspartate. Carbamoyl phosphate + L-Aspartate <=> Orthophosphate + N-Carbamoyl-L-aspartate (R01397, EC 2.1.3.2). Catalysed by aspartate carbamoyltransferase catalytic subunit: Bcoa_0145.
Step 3: N-Carbamoyl-L-aspartate <=> (S)-Dihydroorotate. (S)-Dihydroorotate + H2O <=> N-Carbamoyl-L-aspartate (R01993, EC 3.5.2.3). Catalysed by dihydroorotase: Bcoa_0144.
Step 4: (S)-Dihydroorotate <=> Orotate. (S)-Dihydroorotate + NAD+ <=> Orotate + H+ + NADH (R01869, EC 1.3.1.14). Catalysed by dihydroorotate dehydrogenase electron transfer subunit: Bcoa_0141; dihydroorotate dehydrogenase (NAD+) catalytic subunit: Bcoa_0140.
Step 5: Orotate + 5-Phospho-alpha-D-ribose 1-diphosphate <=> Orotidine 5'-phosphate. Orotidine 5'-phosphate + Diphosphate <=> Orotate + 5-Phospho-alpha-D-ribose 1-diphosphate (R01870, EC 2.4.2.10). Catalysed by orotate phosphoribosyltransferase: Bcoa_0138.
Step 6: Orotidine 5'-phosphate <=> UMP. Orotidine 5'-phosphate <=> UMP + CO2 (R00965, EC 4.1.1.23). Catalysed by orotidine-5'-phosphate decarboxylase: Bcoa_0139.

C5 isoprenoid biosynthesis, mevalonate pathway (module M00095, partly present):
Step 1: Acetyl-CoA <=> Acetoacetyl-CoA. Reaction R00238 (Bcoa_1059, Bcoa_1420, Bcoa_2269, Bcoa_3100), as in step 28 of module M00087.
Step 2: Acetoacetyl-CoA + Acetyl-CoA <=> (S)-3-Hydroxy-3-methylglutaryl-CoA. (S)-3-Hydroxy-3-methylglutaryl-CoA + CoA <=> Acetyl-CoA + H2O + Acetoacetyl-CoA (R01978, EC 2.3.3.10). Catalysed by hydroxymethylglutaryl-CoA synthase: Bcoa_1061.
Step 3: (S)-3-Hydroxy-3-methylglutaryl-CoA <=> (R)-Mevalonate. Reaction R02082. No gene is listed for this step.
Step 4: (R)-Mevalonate <=> (R)-5-Phosphomevalonate. ATP + (R)-Mevalonate <=> ADP + (R)-5-Phosphomevalonate (R02245, EC 2.7.1.36). Catalysed by mevalonate kinase: Bcoa_0983.
Step 5: (R)-5-Phosphomevalonate <=> (R)-5-Diphosphomevalonate. ATP + (R)-5-Phosphomevalonate <=> ADP + (R)-5-Diphosphomevalonate (R03245, EC 2.7.4.2). Catalysed by phosphomevalonate kinase: Bcoa_0981.
Step 6: (R)-5-Diphosphomevalonate <=> Isopentenyl diphosphate. ATP + (R)-5-Diphosphomevalonate <=> ADP + Orthophosphate + Isopentenyl diphosphate + CO2 (R01121, EC 4.1.1.33). Catalysed by diphosphomevalonate decarboxylase: Bcoa_0982.
Step 7: Isopentenyl diphosphate <=> Dimethylallyl diphosphate. Reaction R01123 (Bcoa_1925), as in step 8 of module M00096.

Adenine ribonucleotide degradation, AMP => Urate (module M00958, partly present):
Step 1: AMP <=> IMP. Reaction R00181. No gene is listed for this step.
Step 2: IMP <=> Inosine. IMP + H2O <=> Inosine + Orthophosphate (R01126, EC 3.1.3.5). Catalysed by 5'-nucleotidase: Bcoa_2280.
Step 3: From the substrate of step 1: AMP <=> Adenosine. AMP + H2O <=> Adenosine + Orthophosphate (R00183, EC 3.1.3.5). Catalysed by 5'-nucleotidase: Bcoa_2280.
Step 4: Adenosine <=> Inosine. Adenosine + H2O <=> Inosine + Ammonia (R01560, EC 3.5.4.4). Catalysed by purine-nucleoside/S-methyl-5'-thioadenosine phosphorylase / adenosine deaminase: Bcoa_0156.
Step 5: Inosine <=> Hypoxanthine. Inosine + Orthophosphate <=> Hypoxanthine + alpha-D-Ribose 1-phosphate (R01863, EC 2.4.2.1). Catalysed by purine-nucleoside phosphorylase: Bcoa_1690; purine-nucleoside/S-methyl-5'-thioadenosine phosphorylase / adenosine deaminase: Bcoa_0156.
Step 6: Hypoxanthine <=> Xanthine. Reaction R01768 or R01769. No gene is listed for this step.
Step 7: Xanthine <=> Urate. Reaction R02103 or R02107. No gene is listed for this step.

Phenylalanine biosynthesis, chorismate => phenylpyruvate => phenylalanine (module M00024, partly present):
Step 1: Chorismate <=> Prephenate (R01715, EC 5.4.99.5). Catalysed by chorismate mutase: Bcoa_2963; chorismate mutase: Bcoa_2654; 3-deoxy-7-phosphoheptulonate synthase / chorismate mutase: Bcoa_2459.
Step 2: Prephenate <=> Phenylpyruvate. Prephenate <=> Phenylpyruvate + H2O + CO2 (R01373, EC 4.2.1.51). Catalysed by prephenate dehydratase: Bcoa_2655.
Step 3: Phenylpyruvate <=> L-Phenylalanine. L-Phenylalanine + 2-Oxoglutarate <=> Phenylpyruvate + L-Glutamate (R00694, EC 2.6.1.1, 2.6.1.9). Catalysed by aspartate aminotransferase: Bcoa_2989; histidinol-phosphate aminotransferase: Bcoa_2964; aspartate aminotransferase: Bcoa_0576.

Tyrosine biosynthesis, chorismate => HPP => tyrosine (module M00025, partly present):
Step 1: Chorismate <=> Prephenate. Reaction R01715 (Bcoa_2963, Bcoa_2654, Bcoa_2459), as in step 1 of module M00024.
Step 2: Prephenate <=> 3-(4-Hydroxyphenyl)pyruvate. Prephenate + NAD+ <=> 3-(4-Hydroxyphenyl)pyruvate + CO2 + NADH + H+ (R01728, EC 1.3.1.12). Catalysed by prephenate dehydrogenase: Bcoa_2965.
Step 3: 3-(4-Hydroxyphenyl)pyruvate <=> L-Tyrosine. L-Tyrosine + 2-Oxoglutarate <=> 3-(4-Hydroxyphenyl)pyruvate + L-Glutamate (R00734, EC 2.6.1.1, 2.6.1.9). Catalysed by aspartate aminotransferase: Bcoa_2989; histidinol-phosphate aminotransferase: Bcoa_2964; aspartate aminotransferase: Bcoa_0576.

GABA (gamma-Aminobutyrate) shunt (module M00027, partly present):
Step 1: L-Glutamate <=> 4-Aminobutanoate. Reaction R00261. No gene is listed for this step.
Step 2: 4-Aminobutanoate <=> Succinate semialdehyde. 4-Aminobutanoate + 2-Oxoglutarate <=> Succinate semialdehyde + L-Glutamate (R01648, EC 2.6.1.19). Catalysed by 4-aminobutyrate aminotransferase / (S)-3-amino-2-methylpropionate transaminase / 5-aminovalerate transaminase: Bcoa_1907.
Step 3: Succinate semialdehyde <=> Succinate. Succinate semialdehyde + NAD+ + H2O <=> Succinate + NADH + H+ (R00713, EC 1.2.1.16). Catalysed by succinate-semialdehyde dehydrogenase / glutarate-semialdehyde dehydrogenase: Bcoa_1002. Alternatively: Succinate semialdehyde + NADP+ + H2O <=> Succinate + NADPH + H+ (R00714, EC 1.2.1.16, 1.2.1.79). Catalysed by succinate-semialdehyde dehydrogenase / glutarate-semialdehyde dehydrogenase: Bcoa_1002.

Coenzyme M biosynthesis (module M00358, partly present):
Step 1: Phosphoenolpyruvate <=> (2R)-O-Phospho-3-sulfolactate. (2R)-O-Phospho-3-sulfolactate <=> Sulfite + Phosphoenolpyruvate (R07476, EC 4.4.1.19). Catalysed by phosphosulfolactate synthase: Bcoa_3122.
Step 2: (2R)-O-Phospho-3-sulfolactate <=> (2R)-3-Sulfolactate. (2R)-O-Phospho-3-sulfolactate + H2O <=> (2R)-3-Sulfolactate + Orthophosphate (R05789, EC 3.1.3.71). Catalysed by 2-phosphosulfolactate phosphatase: Bcoa_3121.
Step 3: (2R)-3-Sulfolactate <=> 3-Sulfopyruvate. (2R)-3-Sulfolactate + NAD+ <=> 3-Sulfopyruvate + NADH + H+ (R07136, EC 1.1.1.37). Catalysed by malate dehydrogenase: Bcoa_2522.
Step 4: 3-Sulfopyruvate <=> Sulfoacetaldehyde. Reaction R05774. No gene is listed for this step.
Step 5: Sulfoacetaldehyde <=> Coenzyme M. Reaction R09153. No gene is listed for this step.

Isoleucine biosynthesis, pyruvate => 2-oxobutanoate (module M00535, partly present):
Step 1: Pyruvate <=> (R)-2-Methylmalate. Reaction R07399. No gene is listed for this step.
Step 2: (R)-2-Methylmalate <=> 2-Methylmaleate. (R)-2-Methylmalate <=> 2-Methylmaleate + H2O (R03896, EC 4.2.1.35). Catalysed by 3-isopropylmalate/(R)-2-methylmalate dehydratase large subunit: Bcoa_2060; 3-isopropylmalate/(R)-2-methylmalate dehydratase small subunit: Bcoa_2061.
Step 3: 2-Methylmaleate <=> D-erythro-3-Methylmalate. 2-Methylmaleate + H2O <=> D-erythro-3-Methylmalate (R03898, EC 4.2.1.35). Catalysed by 3-isopropylmalate/(R)-2-methylmalate dehydratase large subunit: Bcoa_2060; 3-isopropylmalate/(R)-2-methylmalate dehydratase small subunit: Bcoa_2061.
Step 4: D-erythro-3-Methylmalate <=> 2-Oxobutanoate. 2-Oxobutanoate + CO2 + NADH + H+ <=> D-erythro-3-Methylmalate + NAD+ (R00994, EC 1.1.1.85). Catalysed by 3-isopropylmalate dehydrogenase: Bcoa_2059, Bcoa_3151.

Betaine degradation, bacteria, betaine => pyruvate (module M00975, partly present):
Step 1: Betaine <=> N,N-Dimethylglycine. Reaction R13016. No gene is listed for this step.
Step 2: N,N-Dimethylglycine <=> Sarcosine. Reaction R01564 or R01565 or R13028. No gene is listed for this step.
Step 3: Sarcosine <=> Glycine. Sarcosine + H2O + Oxygen <=> Glycine + Formaldehyde + Hydrogen peroxide (R00610, EC 1.5.3.1). Catalysed by sarcosine oxidase: Bcoa_2336.
Step 4: Glycine <=> L-Serine. Reaction R00945 (Bcoa_1451), as in step 1 of module M00140.
Step 5: L-Serine <=> Pyruvate. L-Serine <=> Pyruvate + Ammonia (R00220, EC 4.3.1.17, 4.3.1.19). Catalysed by L-serine dehydratase: Bcoa_0094, Bcoa_0095; threonine dehydratase: Bcoa_2062.

Polyamine biosynthesis, arginine => agmatine => putrescine => spermidine (module M00133, partly present):
Step 1: L-Arginine <=> Agmatine. L-Arginine <=> Agmatine + CO2 (R00566, EC 4.1.1.19). Catalysed by arginine decarboxylase: Bcoa_0217.
Step 2: Agmatine <=> Putrescine. Agmatine + H2O <=> Putrescine + Urea (R01157, EC 3.5.3.11). Catalysed by agmatinase: Bcoa_1415.
Step 3: New starting compound: S-Adenosyl-L-methionine <=> S-Adenosylmethioninamine. Reaction R00178. No gene is listed for this step.
Step 4: S-Adenosylmethioninamine + Putrescine <=> Spermidine. Reaction R01920. No gene is listed for this step.

CMP-KDO biosynthesis, ribulose-5P => CMP-KDO (module M00063, partly present):
Step 1: D-Ribulose 5-phosphate <=> D-Arabinose 5-phosphate. D-Arabinose 5-phosphate <=> D-Ribulose 5-phosphate (R01530, EC 5.3.1.13). Catalysed by arabinose-5-phosphate isomerase: Bcoa_0686.
Step 2: D-Arabinose 5-phosphate <=> 3-Deoxy-D-manno-octulosonate 8-phosphate. 3-Deoxy-D-manno-octulosonate 8-phosphate + Orthophosphate <=> Phosphoenolpyruvate + D-Arabinose 5-phosphate + H2O (R03254, EC 2.5.1.55). Catalysed by 2-dehydro-3-deoxyphosphooctonate aldolase (KDO 8-P synthase): Bcoa_0687.
Step 3: 3-Deoxy-D-manno-octulosonate 8-phosphate <=> 3-Deoxy-D-manno-octulosonate. Reaction R03350. No gene is listed for this step.
Step 4: 3-Deoxy-D-manno-octulosonate <=> CMP-3-deoxy-D-manno-octulosonate. Reaction R03351. No gene is listed for this step.

Dissimilatory nitrate reduction, nitrate => ammonia (module M00530, partly present):
Step 1: Nitrate <=> Nitrite. Nitrite + Acceptor + H2O <=> Nitrate + Reduced acceptor (R00798, EC 1.7.99.-). Catalysed by nitrate reductase / nitrite oxidoreductase, alpha subunit: Bcoa_1851; nitrate reductase / nitrite oxidoreductase, beta subunit: Bcoa_1850; nitrate reductase gamma subunit: Bcoa_1848. Alternatively: Nitrate + Hydroquinone <=> Nitrite + Quinone + H2O (R09497, EC 1.7.5.1). Catalysed by nitrate reductase / nitrite oxidoreductase, alpha subunit: Bcoa_1851; nitrate reductase / nitrite oxidoreductase, beta subunit: Bcoa_1850; nitrate reductase gamma subunit: Bcoa_1848.
Step 2: Nitrite <=> Ammonia. Reaction R00787 or R05712. No gene is listed for this step.

Phosphatidylethanolamine (PE) biosynthesis, PA => PS => PE (module M00093, partly present):
Step 1: Phosphatidate <=> CDP-diacylglycerol. CTP + Phosphatidate <=> Diphosphate + CDP-diacylglycerol (R01799, EC 2.7.7.41). Catalysed by phosphatidate cytidylyltransferase: Bcoa_0023.
Step 2: CDP-diacylglycerol <=> Phosphatidylserine. CDP-diacylglycerol + L-Serine <=> CMP + Phosphatidylserine (R01800, EC 2.7.8.8). Catalysed by CDP-diacylglycerol---serine O-phosphatidyltransferase: Bcoa_2719.
Step 3: Phosphatidylserine <=> Phosphatidylethanolamine. Reaction R02055. No gene is listed for this step.

Glycogen degradation, glycogen => glucose-6P (module M00855, partly present):
Step 1: Starch <=> D-Glucose 1-phosphate. Starch + Orthophosphate <=> Amylose + D-Glucose 1-phosphate (R02111, EC 2.4.1.1). Catalysed by glycogen phosphorylase: Bcoa_2070.
Step 2: D-Glucose 1-phosphate <=> D-Glucose 6-phosphate (R08639, EC 5.4.2.2). Catalysed by phosphoglucomutase: Bcoa_0672.

Guanine ribonucleotide degradation, GMP => Urate (module M00959, partly present):
Step 1: GMP <=> Guanosine. GMP + H2O <=> Guanosine + Orthophosphate (R01227, EC 3.1.3.5). Catalysed by 5'-nucleotidase: Bcoa_2280.
Step 2: Guanosine <=> Guanine. Guanosine + Orthophosphate <=> Guanine + alpha-D-Ribose 1-phosphate (R02147, EC 2.4.2.1). Catalysed by purine-nucleoside phosphorylase: Bcoa_1690; purine-nucleoside/S-methyl-5'-thioadenosine phosphorylase / adenosine deaminase: Bcoa_0156.
Step 3: Guanine <=> Xanthine. Reaction R01676. No gene is listed for this step.
Step 4: Xanthine <=> Urate. Reaction R02103 or R02107. No gene is listed for this step.

Further reactions:
- Propenoyl-CoA <=> Propanoyl-CoA. Propanoyl-CoA + NADP+ <=> Propenoyl-CoA + NADPH + H+ (R00919, EC 1.3.1.-). Catalysed by acrylyl-CoA reductase (NADPH): Bcoa_0674.
- 2-Hydroxymuconate <=> gamma-Oxalocrotonate (R03966, EC 5.3.2.6). Catalysed by 4-oxalocrotonate tautomerase: Bcoa_1411.
- 2-Hydroxy-2,4-pentadienoate <=> 4-Hydroxy-2-oxopentanoate. 2-Hydroxy-2,4-pentadienoate + H2O <=> 4-Hydroxy-2-oxopentanoate (R02601, EC 4.2.1.80). Catalysed by 2-keto-4-pentenoate hydratase: Bcoa_0268.
- Acetaldehyde <=> Acetyl-CoA. Acetaldehyde + CoA + NAD+ <=> Acetyl-CoA + NADH + H+ (R00228, EC 1.2.1.10). Catalysed by acetaldehyde dehydrogenase / alcohol dehydrogenase: Bcoa_0619.
- 2-Hydroxy-5-methyl-cis,cis-muconate <=> 2-Oxo-5-methyl-cis-muconate (R05389, EC 5.3.2.6). Catalysed by 4-oxalocrotonate tautomerase: Bcoa_1411.
- 3-Oxo-OPC8-CoA <=> OPC6-CoA. OPC6-CoA + Acetyl-CoA <=> CoA + 3-Oxo-OPC8-CoA (R07891, EC 2.3.1.16). Catalysed by acetyl-CoA acyltransferase: Bcoa_2269, Bcoa_3100.
- 3-Oxo-OPC6-CoA <=> OPC4-CoA. OPC4-CoA + Acetyl-CoA <=> CoA + 3-Oxo-OPC6-CoA (R07895, EC 2.3.1.16). Catalysed by acetyl-CoA acyltransferase: Bcoa_2269, Bcoa_3100.
- 3-Oxo-OPC4-CoA <=> (+)-7-Isojasmonic acid CoA. (+)-7-Isojasmonic acid CoA + Acetyl-CoA <=> CoA + 3-Oxo-OPC4-CoA (R07899, EC 2.3.1.16). Catalysed by acetyl-CoA acyltransferase: Bcoa_2269, Bcoa_3100.
- 2-Oxoglutarate <=> L-Glutamate. L-Glutamate + NADP+ + H2O <=> 2-Oxoglutarate + Ammonia + NADPH + H+ (R00248, EC 1.4.1.13). Catalysed by glutamate synthase (NADPH) large chain: Bcoa_2109; glutamate synthase (NADPH) small chain: Bcoa_2108.
- D-Erythrose 4-phosphate + Glycerone phosphate <=> Sedoheptulose 1,7-bisphosphate. Sedoheptulose 1,7-bisphosphate <=> Glycerone phosphate + D-Erythrose 4-phosphate (R01829, EC 4.1.2.13). Catalysed by fructose-bisphosphate aldolase, class I: Bcoa_1843; fructose-bisphosphate aldolase, class II: Bcoa_1434.
- 5'-Methylthioadenosine <=> 5-Methylthio-D-ribose. 5'-Methylthioadenosine + H2O <=> Adenine + 5-Methylthio-D-ribose (R01401, EC 3.2.2.9). Catalysed by adenosylhomocysteine nucleosidase: Bcoa_2713.
- 5'-Methylthioadenosine <=> S-Methyl-5-thio-D-ribose 1-phosphate. 5'-Methylthioadenosine + Orthophosphate <=> Adenine + S-Methyl-5-thio-D-ribose 1-phosphate (R01402, EC 2.4.2.28). Catalysed by purine-nucleoside/S-methyl-5'-thioadenosine phosphorylase / adenosine deaminase: Bcoa_0156.
- 5-Aminopentanoate <=> 5-Oxopentanoate. 5-Aminopentanoate + 2-Oxoglutarate <=> 5-Oxopentanoate + L-Glutamate (R02274, EC 2.6.1.48). Catalysed by 4-aminobutyrate aminotransferase / (S)-3-amino-2-methylpropionate transaminase / 5-aminovalerate transaminase: Bcoa_1907.
- 5-Oxopentanoate <=> Glutarate. 5-Oxopentanoate + NAD+ + H2O <=> Glutarate + NADH + H+ (R02401, EC 1.2.1.20). Catalysed by succinate-semialdehyde dehydrogenase / glutarate-semialdehyde dehydrogenase: Bcoa_1002.
- L-2-Aminoadipate <=> 2-Oxoadipate. L-2-Aminoadipate + 2-Oxoglutarate <=> 2-Oxoadipate + L-Glutamate (R01939, EC 2.6.1.39). Catalysed by 2-aminoadipate transaminase: Bcoa_0706.
- Hydroxypyruvate <=> D-Glycerate. D-Glycerate + NAD+ <=> Hydroxypyruvate + NADH + H+ (R01388, EC 1.1.1.81). Catalysed by glyoxylate/hydroxypyruvate/2-ketogluconate reductase: Bcoa_1056.
- D-Glycerate <=> 2-Phospho-D-glycerate. D-Glycerate + ATP <=> 2-Phospho-D-glycerate + ADP (R08572, EC 2.7.1.165). Catalysed by glycerate 2-kinase: Bcoa_1774.
- Glycolate + Oxygen <=> Glyoxylate + Hydrogen peroxide (R00475, EC 1.1.3.15). Catalysed by glycolate dehydrogenase FAD-linked subunit: Bcoa_2739; glycolate dehydrogenase iron-sulfur subunit: Bcoa_2740.
- Glyoxylate + L-Glutamate <=> 2-Oxoglutarate + Glycine. Glycine + 2-Oxoglutarate <=> Glyoxylate + L-Glutamate (R00372, EC 2.6.1.-). Catalysed by 2-aminoadipate transaminase: Bcoa_0706.
- Glyoxylate <=> Glycine. L-Alanine + Glyoxylate <=> Pyruvate + Glycine (R00369, EC 2.6.1.-). Catalysed by 2-aminoadipate transaminase: Bcoa_0706.
- Hydroxypyruvate <=> D-Glycerate. D-Glycerate + NADP+ <=> Hydroxypyruvate + NADPH + H+ (R01392, EC 1.1.1.79, 1.1.1.81). Catalysed by glyoxylate/hydroxypyruvate/2-ketogluconate reductase: Bcoa_1056.
- Uridine <=> alpha-D-Ribose 1-phosphate. Uridine + Orthophosphate <=> Uracil + alpha-D-Ribose 1-phosphate (R01876, EC 2.4.2.2). Catalysed by pyrimidine-nucleoside phosphorylase: Bcoa_1693.
- Adenylyl-[sulfur-carrier protein] <=> Thiocarboxy-[sulfur-carrier protein]. [Enzyme]-S-sulfanylcysteine + Adenylyl-[sulfur-carrier protein] + Reduced acceptor <=> AMP + Thiocarboxy-[sulfur-carrier protein] + [Enzyme]-cysteine + Acceptor (R07461, EC 2.8.1.4). Catalysed by tRNA uracil 4-sulfurtransferase: Bcoa_2492.
- 4-Amino-5-hydroxymethyl-2-methylpyrimidine diphosphate + 2-(2-Carboxy-4-methylthiazol-5-yl)ethyl phosphate <=> Thiamin monophosphate. 4-Amino-5-hydroxymethyl-2-methylpyrimidine diphosphate + 2-(2-Carboxy-4-methylthiazol-5-yl)ethyl phosphate <=> Thiamin monophosphate + Diphosphate + CO2 (R10712, EC 2.5.1.3). Catalysed by thiamine-phosphate pyrophosphorylase: Bcoa_3136.
- 2-Methoxy-6-all-trans-polyprenyl-1,4-benzoquinol <=> 5-Methoxy-2-methyl-3-(all-trans-polyprenyl)benzene-1,4-diol. S-Adenosyl-L-methionine + 2-Methoxy-6-all-trans-polyprenyl-1,4-benzoquinol <=> S-Adenosyl-L-homocysteine + 5-Methoxy-2-methyl-3-(all-trans-polyprenyl)benzene-1,4-diol (R09737, EC 2.1.1.201). Catalysed by demethylmenaquinone methyltransferase / 2-methoxy-6-polyprenyl-1,4-benzoquinol methylase: Bcoa_2957.
- UDP-glucose <=> UDP-glucuronate. UDP-glucose + H2O + 2 NAD+ <=> UDP-glucuronate + 2 NADH + 2 H+ (R00286, EC 1.1.1.22). Catalysed by UDPglucose 6-dehydrogenase: Bcoa_0872.
- Xylitol <=> D-Xylulose. Xylitol + NAD+ <=> D-Xylulose + NADH + H+ (R01896, EC 1.1.1.14). Catalysed by L-iditol 2-dehydrogenase: Bcoa_0599.
- D-Xylulose <=> D-Xylulose 5-phosphate. ATP + D-Xylulose <=> ADP + D-Xylulose 5-phosphate (R01639, EC 2.7.1.17). Catalysed by xylulokinase: Bcoa_0753, Bcoa_0857.
- Cob(II)yrinate a,c diamide <=> Adenosyl cobyrinate a,c diamide. 2 ATP + 2 Cob(II)yrinate a,c diamide + [Reduced NADPH---hemoprotein reductase] <=> 2 Triphosphate + 2 Adenosyl cobyrinate a,c diamide + [Oxidized NADPH---hemoprotein reductase] (R12184, EC 2.5.1.17). Catalysed by cob(I)alamin adenosyltransferase: Bcoa_2131.
- 2-(1,2-Epoxy-1,2-dihydrophenyl)acetyl-CoA <=> 2-Oxepin-2(3H)-ylideneacetyl-CoA (R09837, EC 5.3.3.18). Catalysed by 2-(1,2-epoxy-1,2-dihydrophenyl)acetyl-CoA isomerase: Bcoa_0425.
- 3-Oxo-5,6-dehydrosuberyl-CoA <=> 5-Carboxy-2-pentenoyl-CoA. 3-Oxo-5,6-dehydrosuberyl-CoA + CoA <=> 5-Carboxy-2-pentenoyl-CoA + Acetyl-CoA (R09839, EC 2.3.1.223). Catalysed by 2-(1,2-epoxy-1,2-dihydrophenyl)acetyl-CoA isomerase: Bcoa_0425.
- (3S)-3-Hydroxyadipyl-CoA <=> 3-Oxoadipyl-CoA. (3S)-3-Hydroxyadipyl-CoA + NAD+ <=> 3-Oxoadipyl-CoA + NADH + H+ (R06941, EC 1.1.1.157, 1.1.1.35). Catalysed by 3-hydroxyacyl-CoA dehydrogenase: Bcoa_0582; 3-hydroxybutyryl-CoA dehydrogenase: Bcoa_1578, Bcoa_2835.
- 3-Oxoadipyl-CoA <=> Succinyl-CoA. Succinyl-CoA + Acetyl-CoA <=> CoA + 3-Oxoadipyl-CoA (R00829, EC 2.3.1.16). Catalysed by acetyl-CoA acyltransferase: Bcoa_2269, Bcoa_3100.
- D-Fructose 6-phosphate <=> D-Mannose 6-phosphate. D-Mannose 6-phosphate <=> D-Fructose 6-phosphate (R00772, EC 5.3.1.8). Catalysed by mannose-6-phosphate isomerase: Bcoa_0535.
- Oxaloacetate <=> L-Aspartate. L-Aspartate + 2-Oxoglutarate <=> Oxaloacetate + L-Glutamate (R00355, EC 2.6.1.1). Catalysed by aspartate aminotransferase: Bcoa_2989; aspartate aminotransferase: Bcoa_0576.
- Anthraniloyl-CoA <=> 2-Methylquinolin-4-ol. Anthraniloyl-CoA + 2 Malonyl-CoA <=> 2-Methylquinolin-4-ol + 3 CO2 + 3 CoA (R12049, EC 2.3.1.-). Catalysed by acyl carrier protein: Bcoa_0088, Bcoa_0571.
- Indoleglycerol phosphate <=> Indole. Indoleglycerol phosphate <=> Indole + D-Glyceraldehyde 3-phosphate (R02340, EC 4.2.1.20). Catalysed by tryptophan synthase alpha chain: Bcoa_2097; tryptophan synthase beta chain: Bcoa_2096.
- 2,3,4,5-Tetrahydrodipicolinate <=> LL-2,6-Diaminoheptanedioate. LL-2,6-Diaminoheptanedioate + 2-Oxoglutarate <=> 2,3,4,5-Tetrahydrodipicolinate + L-Glutamate + H2O (R07613, EC 2.6.1.83). Catalysed by LL-diaminopimelate aminotransferase: Bcoa_3045.
- Acetate <=> Acetyl-CoA. ATP + Acetate + CoA <=> AMP + Diphosphate + Acetyl-CoA (R00235, EC 6.2.1.1). Catalysed by acetyl-CoA synthetase: Bcoa_1869, Bcoa_2464, Bcoa_2494.
- 5,10-Methylenetetrahydrofolate <=> 5-Methyltetrahydrofolate. 5-Methyltetrahydrofolate + NAD+ <=> 5,10-Methylenetetrahydrofolate + NADH + H+ (R07168, EC 1.5.1.54). Catalysed by methionine synthase / methylenetetrahydrofolate reductase (NADH): Bcoa_0890.
- Cadaverine <=> 5-Aminopentanal. Cadaverine + 2-Oxoglutarate <=> 5-Aminopentanal + L-Glutamate (R12214, EC 2.6.1.82). Catalysed by putrescine aminotransferase: Bcoa_3317.
- Thiamin monophosphate <=> Thiamine. Thiamin monophosphate + H2O <=> Thiamine + Orthophosphate (R02135, EC 3.1.3.1, 3.1.3.100). Catalysed by alkaline phosphatase: Bcoa_1386; ribosome biogenesis GTPase / thiamine phosphate phosphatase: Bcoa_0101.
- Thiamine <=> Thiamin diphosphate. ATP + Thiamine <=> AMP + Thiamin diphosphate (R00619, EC 2.7.6.2). Catalysed by thiamine pyrophosphokinase: Bcoa_0099.
